AGORA2 Blautia luti DSM 14534: Propanoate metabolism
Organism: Blautia luti DSM 14534
4 reactions and 7 genes.

1. Acetoacetyl Coenzyme A:Acetate Coa-Transferase (AACOAT), EC 6.2.1.16
   Acetoacetate + ATP + Coenzyme A => Acetoacetyl-CoA + AMP + Diphosphate  (cytosol)
   Genes: (Blautia_luti_DSM_14534.RAST.CDS.1840 or Blautia_luti_DSM_14534.RAST.CDS.2504) and unknown gene

2. 2-Oxobutanoate formate lyase (OBTFL), EC 2.3.1.54
   2-Oxobutanoate + Coenzyme A => Formate + Propanoyl-CoA  (cytosol)
   Genes: Blautia_luti_DSM_14534.RAST.CDS.1483 or Blautia_luti_DSM_14534.RAST.CDS.2693 or Blautia_luti_DSM_14534.RAST.CDS.1920

3. Phosphate acetyltransferase (PTA2), EC 2.3.1.8
   hydrogenphosphate + Propanoyl-CoA => Coenzyme A + Propanoyl phosphate  (cytosol)
   Genes: Blautia_luti_DSM_14534.RAST.CDS.2406

4. Propionate kinase (PPAKr), EC 2.7.2.1
   ADP + Propanoyl phosphate <=> ATP + Propionate  (cytosol)
   Genes: Blautia_luti_DSM_14534.RAST.CDS.2405